One subsystem of 23973 (SBRG/Pseudomonas_putida_GEMs), a genome-scale metabolic model of an organism or community that the file does not name: 32 reactions and 12 genes.
The model file names no subsystems; reactions are grouped by the subsystem or pathway that their identifiers have in BiGG, VMH, KEGG or MetaCyc, so a group may be only a fragment of its pathway.

1. GDP mannose 6 dehydrogenase, EC 1.1.1.132
   GDP-D-mannose + H2O + 2 NAD+ -> GDP D mannuronate + 3 H+ + 2 NADH  (cytosol)
   Genes: PP_1288

2. Prealginate biosynthesis from KT2440
   5 GDP D mannuronate [cytosol] + H2O [cytosol] -> 5 GDP [cytosol] + 5 H+ [compartment p] + Prealginate KT2440 beta 1 4 linked copolymers of beta D mannuronic acid 5 units [compartment p]
   Genes: PP_1286 and PP_1287 and PP_1285 and PP_1282

3. O Acetylation of Alginate 2 units acetyl coa dependent
   Acetyl-CoA [cytosol] + Prealginate KT2440 beta 1 4 linked copolymers of beta D mannuronic acid 5 units [compartment p] -> CoA [cytosol] + Polymer 5 units of D mannuronate 1units acetylated [compartment p]
   Genes: PP_1278 and PP_1280 and PP_1279

4. Alginate C5 mannuronate epimerase
   Polymer 5 units of D mannuronate 1units acetylated <-> Alginate 1 units of acetylated D mannuronate and 4 units ofL guluronate  (compartment p)
   Genes: PP_1283

5. Alginate secretion AlgE dependent
   Alginate 1 units of acetylated D mannuronate and 4 units ofL guluronate [compartment p] -> Alginate 1 units of acetylated D mannuronate and 4 units ofL guluronate [extracellular space]
   Genes: PP_1284

6. O Acetylation of Alginate 2 units acetyl coa dependent
   2 Acetyl-CoA [cytosol] + Prealginate KT2440 beta 1 4 linked copolymers of beta D mannuronic acid 5 units [compartment p] -> 2 CoA [cytosol] + Polymer 5 units of D mannuronate 2 units acetylated [compartment p]
   Genes: PP_1280 and PP_1279

7. Alginate C5 mannuronate epimerase
   Polymer 5 units of D mannuronate 2 units acetylated <-> Alginate 2 units of acetylated D mannuronate and 3 units ofL guluronate  (compartment p)
   Genes: PP_1283

8. Alginate secretion AlgE dependent
   Alginate 2 units of acetylated D mannuronate and 3 units ofL guluronate [compartment p] -> Alginate 2 units of acetylated D mannuronate and 3 units ofL guluronate [extracellular space]
   Genes: PP_1284

9. O Acetylation of Alginate 3 units acetyl coa dependent
   3 Acetyl-CoA [cytosol] + Prealginate KT2440 beta 1 4 linked copolymers of beta D mannuronic acid 5 units [compartment p] -> 3 CoA [cytosol] + Polymer 5 units of D mannuronate 3 units acetylated [compartment p]
   Genes: PP_1278 and PP_1280 and PP_1279

10. Alginate C5 mannuronate epimerase
   Polymer 5 units of D mannuronate 3 units acetylated <-> Alginate 3 units of acetylated D mannuronate and 2 units ofL guluronate  (compartment p)
   Genes: PP_1283

11. Alginate secretion AlgE dependent
   Alginate 3 units of acetylated D mannuronate and 2 units ofL guluronate [compartment p] -> Alginate 3 units of acetylated D mannuronate and 2 units ofL guluronate [extracellular space]
   Genes: PP_1284

12. O Acetylation of Alginate 4 units acetyl coa dependent
   4 Acetyl-CoA [cytosol] + Prealginate KT2440 beta 1 4 linked copolymers of beta D mannuronic acid 5 units [compartment p] -> 4 CoA [cytosol] + Polymer 5 units of D mannuronate 4 units acetylated [compartment p]
   Genes: PP_1278 and PP_1280 and PP_1279

13. Alginate C5 mannuronate epimerase
   Polymer 5 units of D mannuronate 4 units acetylated <-> Alginate 4 units of acetylated D mannuronate and one unit ofL guluronate  (compartment p)
   Genes: PP_1283

14. Alginate secretion AlgE dependent
   Alginate 4 units of acetylated D mannuronate and one unit ofL guluronate [compartment p] -> Alginate 4 units of acetylated D mannuronate and one unit ofL guluronate [extracellular space]
   Genes: PP_1284

15. O Acetylation of Alginate 5 units acetyl coa dependent
   5 Acetyl-CoA [cytosol] + Prealginate KT2440 beta 1 4 linked copolymers of beta D mannuronic acid 5 units [compartment p] -> Alginate 5 units of D mannuronate completelly acetylated [compartment p] + 5 CoA [cytosol]
   Genes: PP_1278 and PP_1280 and PP_1279

16. Alginate secretion AlgE dependent
   Alginate 5 units of D mannuronate completelly acetylated [compartment p] -> Alginate 5 units of D mannuronate completelly acetylated [extracellular space]
   Genes: PP_1284

17. Alginate C5 mannuronate epimerase
   Prealginate KT2440 beta 1 4 linked copolymers of beta D mannuronic acid 5 units <-> Beta 1 4 glycosidic 4 beta D mannuronic 1L guluronic acid  (compartment p)
   Genes: PP_1283

18. Alginate secretion AlgE dependent
   Beta 1 4 glycosidic 4 beta D mannuronic 1L guluronic acid [compartment p] -> Beta 1 4 glycosidic 4 beta D mannuronic 1L guluronic acid [extracellular space]
   Genes: PP_1284

19. Alginate C5 mannuronate epimerase
   Prealginate KT2440 beta 1 4 linked copolymers of beta D mannuronic acid 5 units <-> Beta 1 4 glycosidic 3 beta D mannuronic 2L guluronic acid  (compartment p)
   Genes: PP_1283

20. Alginate secretion AlgE dependent
   Beta 1 4 glycosidic 3 beta D mannuronic 2L guluronic acid [compartment p] -> Beta 1 4 glycosidic 3 beta D mannuronic 2L guluronic acid [extracellular space]
   Genes: PP_1284

21. Alginate C5 mannuronate epimerase
   Prealginate KT2440 beta 1 4 linked copolymers of beta D mannuronic acid 5 units <-> Beta 1 4 glycosidic 2 beta D mannuronic 3L guluronic acid  (compartment p)
   Genes: PP_1283

22. Alginate secretion AlgE dependent
   Beta 1 4 glycosidic 2 beta D mannuronic 3L guluronic acid [compartment p] -> Beta 1 4 glycosidic 2 beta D mannuronic 3L guluronic acid [extracellular space]
   Genes: PP_1284

23. Alginate C5 mannuronate epimerase
   Prealginate KT2440 beta 1 4 linked copolymers of beta D mannuronic acid 5 units <-> Beta 1 4 glycosidic 1 beta D mannuronic 4L guluronic acid  (compartment p)
   Genes: PP_1283

24. Alginate secretion AlgE dependent
   Beta 1 4 glycosidic 1 beta D mannuronic 4L guluronic acid [compartment p] -> Beta 1 4 glycosidic 1 beta D mannuronic 4L guluronic acid [extracellular space]
   Genes: PP_1284

25. Alginate C5 mannuronate epimerase
   Prealginate KT2440 beta 1 4 linked copolymers of beta D mannuronic acid 5 units <-> Prealginate KT2440 beta 1 4 linked copolymers of bL guluronic acid 5 units  (compartment p)
   Genes: PP_1283

26. Alginate secretion AlgE dependent
   Prealginate KT2440 beta 1 4 linked copolymers of bL guluronic acid 5 units [compartment p] -> Prealginate KT2440 beta 1 4 linked copolymers of bL guluronic acid 5 units [extracellular space]
   Genes: PP_1284

27. alginate lyase, EC 4.2.2.3
   4 H2O + Prealginate KT2440 beta 1 4 linked copolymers of beta D mannuronic acid 5 units -> 5 D Mannuronate  (compartment p)
   Genes: PP_1281

28. Alginate secretion AlgE dependent
   D Mannuronate [compartment p] -> D Mannuronate [extracellular space]
   Genes: PP_1284

29. alginate lyase, EC 4.2.2.3
   H2O + Prealginate KT2440 beta 1 4 linked copolymers of beta D mannuronic acid 5 units -> Dimmer of D mannuronate + Trimmer of D mannuronate  (compartment p)
   Genes: PP_1281

30. Alginate secretion AlgE dependent
   Dimmer of D mannuronate [compartment p] -> Dimmer of D mannuronate [extracellular space]
   Genes: PP_1284

31. Alginate secretion AlgE dependent
   Trimmer of D mannuronate [compartment p] -> Trimmer of D mannuronate [extracellular space]
   Genes: PP_1284

32. GDP 4 dehydro 6 deoxy D mannose reductase
   GDP-4-dehydro-6-deoxy-D-mannose + H+ + NADPH -> GDP D rhamnose + NADP+  (cytosol)
   Genes: PP_1800

Subsystem: Alginate biosynthesis